Path2Models BMID000000140983: Lysine biosynthesis
Organism: Escherichia coli (strain K12 / MC4100 / BW2952)
16 reactions and 27 genes.
The model assigns no subsystems; reactions are grouped by the KEGG pathway of their KEGG reaction, so a group may be only a fragment of its pathway. Arrows are two-way because the pipeline did not curate directions.

1. ATP:L-aspartate 4-phosphotransferase, EC 2.7.2.4
   ATP + L-aspartate(1-) <=> 4-phosphonato-L-aspartic acid(2-) + ADP  (intracellular)
   Genes: BWG_0002 or BWG_3609 or BWG_3680 or MetaCyc_GI18_2_MONOMER or MetaCyc_GI18_3757_MONOMER or MetaCyc_GI18_3841_MONOMER

2. L-Aspartate-4-semialdehyde:NADP+ oxidoreductase (phosphorylating), EC 1.2.1.11
   H(+) + 4-phosphonato-L-aspartic acid(2-) + NADPH <=> L-aspartate 4-semialdehyde + NADP(+) + phosphate  (intracellular)
   Genes: BWG_3125 or MetaCyc_GI18_3249_MONOMER

3. L-Homoserine:NAD+ oxidoreductase, EC 1.1.1.3
   H(+) + NADH(2-) + L-aspartate 4-semialdehyde <=> L-homoserine zwitterion + NAD(+)  (intracellular)
   Genes: BWG_0002 or BWG_3609

4. L-homoserine:NADP+ oxidoreductase, EC 1.1.1.3
   H(+) + L-aspartate 4-semialdehyde + NADPH <=> L-homoserine zwitterion + NADP(+)  (intracellular)
   Genes: BWG_0002 or BWG_3609 or MetaCyc_GI18_2_MONOMER or MetaCyc_GI18_3757_MONOMER

5. 2,3,4,5-Tetrahydrodipicolinate:NADP+ oxidoreductase, EC 1.3.1.26
   H(+) + NADPH + (S)-2,3-dihydrodipicolinate <=> (S)-2,3,4,5-tetrahydrodipicolinate(2-) + NADP(+)  (intracellular)
   Genes: BWG_0029

6. 2,3,4,5-Tetrahydrodipicolinate:NAD+ oxidoreductase, EC 1.3.1.26
   H(+) + NADH(2-) + (S)-2,3-dihydrodipicolinate <=> (S)-2,3,4,5-tetrahydrodipicolinate(2-) + NAD(+)  (intracellular)
   Genes: BWG_0029

7. Succinyl-CoA:2,3,4,5-tetrahydropyridine-2,6-dicarboxylate N-succinyltransferase, EC 2.3.1.117
   H2O + (S)-2,3,4,5-tetrahydrodipicolinate(2-) + succinyl-CoA(5-) <=> CoA + L-2-succinylamino-6-oxoheptanedioate(3-)  (intracellular)
   Genes: BWG_0158

8. N-Succinyl-L-2,6-diaminoheptanedioate:2-oxoglutarate amino-transferase, EC 2.6.1.17
   L-2-succinylamino-6-oxoheptanedioate(3-) + L-glutamate <=> N-(3-carboxylatopropionyl)-LL-2,6-diaminopimelate(2-) + 2-oxoglutarate  (intracellular)
   Genes: BWG_3051 or MetaCyc_GI18_3175_MONOMER

9. N-Succinyl-LL-2,6-diaminoheptanedioate amidohydrolase, EC 3.5.1.18
   succinate(2-) + (2S,6S)-2,6-diaminopimelic acid dizwitterion <=> N-(3-carboxylatopropionyl)-LL-2,6-diaminopimelate(2-) + H2O  (intracellular)
   Genes: BWG_2235 or MetaCyc_GI18_2313_MONOMER

10. R04336, EC 3.5.99.-
   H(+) + H2O + (S)-2,3,4,5-tetrahydrodipicolinate(2-) <=> (S)-2-amino-6-oxopimelate  (intracellular)

11. L-aspartate-4-semialdehyde hydro-lyase [adding pyruvate and cyclizing; (2S,4S)-4-hydroxy-2,3,4,5-tetrahydrodipicolinate-forming], EC 4.3.3.-, 4.3.3.7
   pyruvate + L-aspartate 4-semialdehyde <=> H(+) + H2O + (4S)-4-hydroxy-2,3,4,5-tetrahydro-(2S)-dipicolinate  (intracellular)
   Genes: BWG_2242 or BWG_3995 or MetaCyc_GI18_2320_MONOMER

12. UDP-N-acetylmuramoyl-L-alanyl-D-glutamyl-meso-2,6-diaminoheptanedioate:D-alanyl-D-alanine ligase(ADP-forming), EC 6.3.2.10, 6.3.2.15
   H(+) + UDP-N-acetylmuramoyl-L-alanyl-D-glutamyl-6-carboxy-L-lysyl-D-alanyl-D-alanine + ADP + phosphate <=> UDP-N-acetylmuramoyl-L-alanyl-D-gamma-glutamyl-meso-2,6-diaminoheptanedioate(4-) + ATP + D-alanyl-D-alanine  (intracellular)
   Genes: BWG_0081 or MetaCyc_GI18_84_MONOMER

13. UDP-N-acetylmuramoyl-L-alanyl-D-glutamate:(L)-meso-2,6-diaminoheptanedioate gamma-ligase (ADP-forming), EC 6.3.2.13
   H(+) + UDP-N-acetylmuramoyl-L-alanyl-D-gamma-glutamyl-meso-2,6-diaminoheptanedioate(4-) + ADP + phosphate <=> ATP + meso-2,6-diaminopimelic acid dizwitterion + UDP-N-acetylmuramoyl-L-alanyl-D-glutamate(4-)  (intracellular)
   Genes: BWG_0080 or MetaCyc_GI18_83_MONOMER

14. LL-2,6-Diaminoheptanedioate 2-epimerase, EC 5.1.1.7
   (2S,6S)-2,6-diaminopimelic acid dizwitterion <=> meso-2,6-diaminopimelic acid dizwitterion  (intracellular)
   Genes: BWG_3488 or MetaCyc_GI18_3630_MONOMER

15. meso-2,6-diaminoheptanedioate carboxy-lyase (L-lysine-forming), EC 4.1.1.20
   H(+) + meso-2,6-diaminopimelic acid dizwitterion <=> CO(2) + L-lysinium(1+)  (intracellular)
   Genes: BWG_2574 or MetaCyc_GI18_2677_MONOMER

16. 2-Hydroxybutane-1,2,4-tricarboxylate hydro-lyase, EC 4.2.1.114, 4.2.1.36, 4.2.1.79
   H2O + but-1-ene-1,2,4-tricarboxylate <=> (2R)-homocitrate  (intracellular)
   Genes: BWG_0623 or BWG_1107